bin_023 (David-Lee86/min-com-choc): NAD biosynthesis from 2-amino-3-carboxymuconate semialdehyde
Organism: an organism or community that the file does not name
4 reactions and 3 genes.

1. rxn02989 (RXN-5721)
   2-amino-3-carboxymuconate-6-semialdehyde -> quinolinate + H2O + H+  (cytosol)

2. Nicotinate-nucleotide:pyrophosphate phosphoribosyltransferase (QUINOPRIBOTRANS-RXN)
   5-phospho-α-D-ribose 1-diphosphate + quinolinate + 2 H+ -> β-nicotinate D-ribonucleotide + diphosphate + CO2  (cytosol)

3. ATP:nicotinamide-nucleotide adenylyltransferase (NICONUCADENYLYLTRAN-RXN)
   β-nicotinate D-ribonucleotide + ATP + H+ -> nicotinate adenine dinucleotide + diphosphate  (cytosol)
   Genes: bin_023_contig15_19598_20182_+

4. NAD+ synthase (glutamine-hydrolyzing) (NAD-SYNTH-GLN-RXN)
   ATP + nicotinate adenine dinucleotide + L-glutamine + H2O -> H+ + L-glutamate + AMP + diphosphate + NAD+  (cytosol)
   Genes: (bin_023_contig70_124648_124863_+) or (bin_023_contig55_16992_17816_+)

Genes: bin_023_contig15_19598_20182_+, bin_023_contig70_124648_124863_+, bin_023_contig55_16992_17816_+